Glutathione metabolism in an organism or community that the file does not name
Subsystem of outputA (diCenzo-GC/Tn-Core), a genome-scale metabolic model of an organism or community that the file does not name. It holds 4 reactions and 4 genes.
The model file names no subsystems; reactions are grouped by the subsystem or pathway that their identifiers have in BiGG, VMH, KEGG or MetaCyc, so a group may be only a fragment of its pathway.

1. glutathione hydralase (periplasmic) (rxn00350_c0), EC 2.3.2.2, 3.4.19.13
   H2O + GSH ⇌ L-Glutamate + Cys-Gly  (cytosol)
   Genes: smb20585

2. L-Glutamate:L-cysteine gamma-ligase (ADP-forming) (rxn00646_c0), EC 6.3.2.2
   ATP + L-Cysteine + L-Glutamate → H+ + ADP + Phosphate + gamma-Glutamylcysteine  (cytosol)
   Genes: smc00825

3. membrane alanyl aminopeptidase (rxn00650_c0), EC 3.4.11.1, 3.4.11.2, 3.4.11.23
   H2O + Cys-Gly ⇌ Glycine + L-Cysteine  (cytosol)
   Genes: smc00298

4. glutathione:NADP+ oxidoreductase (rxn00086_c0), EC 1.6.4.2, 1.8.1.7
   NADP + 2 GSH ⇌ H+ + NADPH + Oxidized glutathione  (cytosol)
   Genes: smc00154

Genes: smc00298, smc00825, smb20585, smc00154